BETA-ALANINE METABOLISM in an organism or community that the file does not name
Subsystem of AUG15_reduced_model_CF_ZeLa_P6_Bio144 (LewisLabUCSD/iCHO3K), a genome-scale metabolic model of an organism or community that the file does not name. It holds 9 reactions and 23 genes.

- h2o + NAD+ + 4-aminobutanal → 2 H+ + NADH + 4-aminobutanoate in the mitochondrion. Aminobutyraldehyde dehydrogenase (mitochondrial) (EC 1.2.1.-, 1.2.1.19, 1.2.1.3), encoded by Aldh2.
- h2o + acryloyl-coa(4-) → 3-hydroxypropionyl-coa in the mitochondrion. Propenoyl-CoA hydrolase (m) (EC 4.2.1.116, 4.2.1.17), encoded by Echs1 or (Hadha and Hadhb) or Auh or Ehhadh.
- h2o + 3-hydroxypropionyl-coa → CoA + H+ + 3-hydroxypropanoate in the mitochondrion. 3-hydroxyisobutyryl-Coenzyme A hydrolase (mitochondrial) (EC 3.1.2.4), encoded by Hibch.
- h2o + o2 + spermidine → hydrogen peroxide + 4-aminobutanal + 1 3 diaminopropane c3h12n2 in the cytosol. Spermidine:(acceptor) oxidoreductase, encoded by Smox.
- h2o + o2 + 1 3 diaminopropane c3h12n2 → ammonium + hydrogen peroxide + beta-aminopropion aldehyde in the cytosol. 1,3-Diaminopropane:oxygen oxidoreductase (deaminating), encoded by Aoc3 or LOC100771382 or Aoc2 or LOC100763954.
- h2o + NAD+ + beta-aminopropion aldehyde → 2 H+ + NADH + beta-alanine in the cytosol. beta-Aminopropion aldehyde:NAD+ oxidoreductase, encoded by LOC100757658 or Aldh7a1 or Aldh9a1 or Aldh1b1 or Aldh1a2 or LOC100761706.
- atp c10h12n5o13p3 + beta-alanine + l-histidine → H+ + phosphate + adp c10h12n5o10p2 + l-carnosine in the cytosol. carnosine synthase, encoded by Carns1.
- h2o + l-carnosine → beta-alanine + l-histidine in the cytosol. Nalpha-(beta-alanyl)-L-histidine hydrolase IR, encoded by Cndp1 or Cndp2.
- h2o + NAD+ + 4-aminobutanal → 2 H+ + NADH + 4-aminobutanoate in the cytosol. Aminobutyraldehyde dehydrogenase (EC 1.2.1.-, 1.2.1.19, 1.2.1.3), encoded by Aldh9a1 or LOC100761706 or LOC100768367 or LOC100768654.

Genes: Aoc3, LOC100771382, Aoc2, LOC100763954, Aldh9a1, LOC100761706, LOC100768367, LOC100768654, Aldh2, LOC100757658, Aldh7a1, Aldh1b1, Aldh1a2, Carns1, Cndp1, Cndp2, Echs1, Hadha, Hadhb, Auh, Ehhadh, Smox, Hibch